SRR9220463.asm1 (Gibbons-Lab/2021_microbiome_course_data): Glyoxylate Metabolism
Organism: an organism or community that the file does not name
6 reactions and 11 genes.
The model file names no subsystems; reactions are grouped by the subsystem or pathway that their identifiers have in BiGG, VMH, KEGG or MetaCyc, so a group may be only a fragment of its pathway.

reaction | equation | compartment | EC | gene rule | PMID
4HGLSD | L 4 Hydroxyglutamate semialdehyde + H2O + NAD+ <-> L erythro 4 Hydroxyglutamate + 2 H+ + NADH | cytosol | 1.2.1.88 | k141_141_62 | -
Dehydroglycine Hydratase | Dehydroglycine + H2O + H+ -> Glyoxylate + Ammonium | cytosol | - | none (spontaneous) | -
Glyoxalate carboligase | 2 Glyoxylate + H+ -> 2-Hydroxy-3-oxopropanoate + CO2 | cytosol | 4.1.1.47 | k141_186_116 or k141_32_5 | -
Glycolate dehydrogenase (NAD) | Glyoxylate + H+ + NADH -> Glycolate + NAD+ | cytosol | 1.1.1.26, 1.1.1.29, 1.1.1.79 | k141_141_52 or k141_148_110 or k141_209_8 or (k141_185_43 and k141_185_44) or (k141_185_43 and k141_185_44 and k141_185_45) | -
Glycolate dehydrogenase (NADP) | Glyoxylate + H+ + NADPH -> Glycolate + NADP+ | cytosol | 1.1.1.79 | k141_141_52 or k141_209_8 | -
Glycerate kinase | ATP + (R)-Glycerate -> 3-Phospho-D-glycerate + ADP + H+ | cytosol | 2.7.1.31 | k141_109_3 or k141_148_109 | -

Genes: k141_141_62, k141_186_116, k141_32_5, k141_109_3, k141_148_109, k141_141_52, k141_148_110, k141_209_8, k141_185_43, k141_185_44, k141_185_45